One subsystem of Lactobacillus plantarum strain FBR6 (Tjmoutinho/Lactobacillus), a genome-scale metabolic model of Lactiplantibacillus plantarum: 4 reactions and 3 genes.
The model file names no subsystems; reactions are grouped by the subsystem or pathway that their identifiers have in BiGG, VMH, KEGG or MetaCyc, so a group may be only a fragment of its pathway.

1. rxn04779, EC 3.5.4.-
   H2O + H+ + Cyromazine <=> NH3 + N-Cyclopropylammeline  (cytosol)
   Genes: 1590_._198_._peg_._695

2. rxn04780, EC 3.5.4.-
   H2O + H+ + N-Cyclopropylammeline <=> NH3 + N-Cyclopropylammelide  (cytosol)
   Genes: 1590_._198_._peg_._695

3. rxn04781, EC 3.5.4.-
   H2O + H+ + N-Cyclopropylammelide <=> Cyanuric acid + Cyclopropylamine  (cytosol)
   Genes: 1590_._198_._peg_._695

4. biuret amidohydrolase, EC 3.5.1.84
   H2O + Biuret <=> NH3 + Allophanate  (cytosol)
   Genes: 1590_._198_._peg_._3175 or 1590_._198_._peg_._451

Genes: 1590_._198_._peg_._695, 1590_._198_._peg_._3175, 1590_._198_._peg_._451

Subsystem: Atrazine degradation